Cardiolipin Biosynthesis CL(i-14:0/19:0/i-21:0/i-24:0) (PW333947)

Organism: Mus musculus
Category: Metabolic
Propagated by homology from PW247498

Summary
Cardiolipin (CL) is an important component of the inner mitochondrial membrane where it constitutes about 20% of the total lipid composition. It is essential for the optimal function of numerous enzymes that are involved in mitochondrial energy metabolism (Wikipedia). Cardiolipin biosynthesis occurs mainly in the mitochondria, but there also exists an alternative synthesis route for CDP-diacylglycerol that takes place in the endoplasmic reticulum. This second route may supplement this pathway. All membrane-localized enzymes are coloured dark green in the image. First, dihydroxyacetone phosphate (or glycerone phosphate) from glycolysis is used by the cytosolic enzyme glycerol-3-phosphate dehydrogenase [NAD(+)] to synthesize sn-glycerol 3-phosphate. Second, the mitochondrial outer membrane enzyme glycerol-3-phosphate acyltransferase esterifies an acyl-group to the sn-1 position of sn-glycerol 3-phosphate to form 1-acyl-sn-glycerol 3-phosphate (lysophosphatidic acid or LPA). Third, the enzyme 1-acyl-sn-glycerol-3-phosphate acyltransferase converts LPA into phosphatidic acid (PA or 1,2-diacyl-sn-glycerol 3-phosphate) by esterifying an acyl-group to the sn-2 position of the glycerol backbone. PA is then transferred to the inner mitochondrial membrane to continue cardiolipin synthesis. Fourth, magnesium-dependent phosphatidate cytidylyltransferase catalyzes the conversion of PA into CDP-diacylglycerol. Fifth, CDP-diacylglycerol--glycerol-3-phosphate 3-phosphatidyltransferase synthesizes phosphatidylglycerophosphate (PGP). Sixth, phosphatidylglycerophosphatase and protein-tyrosine phosphatase dephosphorylates PGP to form phosphatidylglycerol (PG). Last, cardiolipin synthase catalyzes the synthesis of cardiolipin by transferring a phosphatidyl group from a second CDP-diacylglycerol to PG. It requires a divalent metal cation cofactor.

Reactions among these elements
1. Dihydroxyacetone phosphate + NADH => Glycerol 3-phosphate + NAD; catalysed by Glycerol-3-phosphate dehydrogenase [NAD(+)], cytoplasmic (Gpd1)
2. Isotetradecanoyl-CoA + Glycerol 3-phosphate => Coenzyme A + LysoPA(i-14:0/0:0); catalysed by Glycerol-3-phosphate acyltransferase

Proteins
Glycerol-3-phosphate dehydrogenase [NAD(+)], cytoplasmic (Gpd1, P13707); Glycerol-3-phosphate dehydrogenase [NAD(+)], cytoplasmic (Gpd1, Q5DTS5); 1-Acyl-sn-glycerol-3-phosphate acyltransferase epsilon (Agpat5, Q9D1E8); 1-acyl-sn-glycerol-3-phosphate acyltransferase epsilon (Agpat5, Q8CGN6); Phosphatidate cytidylyltransferase 2 (Cds2, Q99L43); Phosphatidate cytidylyltransferase 2 (Cds2, Q6NSU1); CDP-diacylglycerol--glycerol-3-phosphate 3-phosphatidyltransferase, mitochondrial (Pgs1, Q8BHF7); CDP-diacylglycerol--glycerol-3-phosphate 3-phosphatidyltransferase, mitochondrial (Pgs1, Q8R4R7); Phosphatidylglycerophosphatase and protein-tyrosine phosphatase 1 (Ptpmt1, Q66GT5); Phosphatidylglycerophosphatase and protein-tyrosine phosphatase 1 (Ptpmt1, Q9D622); Glycerol-3-phosphate acyltransferase; Cardiolipin synthase

Genes in the diagram
Gpam, Crls1

Metabolites
CDP-DG(i-21:0/i-24:0); Coenzyme A; Cytidine monophosphate; Cytidine triphosphate; Dihydroxyacetone phosphate; Glycerol 3-phosphate; Hydrogen Ion; Isotetradecanoyl-CoA; LysoPA(i-14:0/0:0); NAD; NADH; Nonadecanoyl-CoA; PG(16:0/16:0); Phosphate; Pyrophosphate; Water